One subsystem of output_orthofinder_from_CFT073 (PaulineGHG/aucomana), a genome-scale metabolic model of an organism or community that the file does not name: 3 reactions and 3 genes.

1. Inosine-5'-monophosphate dehydrogenase
   NAD+ + IMP + H2O <=> XMP + NADH + H+  (cytosol)
   Genes: EC042_2709

2. GMP synthase (glutamine-hydrolyzing)
   L-glutamine + XMP + H2O + ATP => 2 H+ + L-glutamate + GMP + diphosphate + AMP  (cytosol)
   Genes: EC042_2708

3. Guanylate kinase
   ATP + GMP <=> ADP + GDP  (cytosol)
   Genes: EC042_3981

Subsystem: guanosine ribonucleotides de novo biosynthesis